Cardiolipin Biosynthesis CL(i-13:0/i-21:0/i-15:0/i-12:0) (SMP0060009, PW060955)

Organism: Homo sapiens
Category: Disease

Description:
Cardiolipin (CL) is an important component of the inner mitochondrial membrane where it constitutes about 20% of the total lipid composition. It is essential for the optimal function of numerous enzymes that are involved in mitochondrial energy metabolism. (Wikipedia) Cardiolipin biosynthesis occurs mainly in the mitochondria, but there also exists an alternative synthesis route for CDP-diacylglycerol that takes place in the endoplasmic reticulum. This second route may supplement this pathway. All membrane-localized enzymes are coloured dark green in the image. First, dihydroxyacetone phosphate (or glycerone phosphate) from glycolysis is used by the cytosolic enzyme glycerol-3-phosphate dehydrogenase [NAD(+)] to synthesize sn-glycerol 3-phosphate. Second, the mitochondrial outer membrane enzyme glycerol-3-phosphate acyltransferase esterifies an acyl-group to the sn-1 position of sn-glycerol 3-phosphate to form 1-acyl-sn-glycerol 3-phosphate (lysophosphatidic acid or LPA). Third, the enzyme 1-acyl-sn-glycerol-3-phosphate acyltransferase converts LPA into phosphatidic acid (PA or 1,2-diacyl-sn-glycerol 3-phosphate) by esterifying an acyl-group to the sn-2 position of the glycerol backbone. PA is then transferred to the inner mitochondrial membrane to continue cardiolipin synthesis. Fourth, magnesium-dependent phosphatidate cytidylyltransferase catalyzes the conversion of PA into CDP-diacylglycerol. Fifth, CDP-diacylglycerol--glycerol-3-phosphate 3-phosphatidyltransferase synthesizes phosphatidylglycerophosphate (PGP). Sixth, phosphatidylglycerophosphatase and protein-tyrosine phosphatase dephosphorylates PGP to form phosphatidylglycerol (PG). Last, cardiolipin synthase catalyzes the synthesis of cardiolipin by transferring a phosphatidyl group from a second CDP-diacylglycerol to PG. It requires a divalent metal cation cofactor. Newly synthesized cardiolipins undergo remodeling, a process carried out by the enzyme tafazzin. A mutated tafazzin gene disrupts this post-synthetic remodeling and causes Barth syndrome (BTHS), an X-linked human disease (PMID: 16973164). BTHS patients seem to lack acyl specificity and consequently, many potential cardiolipin species can exist (PMID: 16226238).

Reactions:
1. NADH + Dihydroxyacetone phosphate + Hydrogen Ion => NAD + Glycerol 3-phosphate; catalyst: Glycerol-3-phosphate dehydrogenase [NAD(+)], cytoplasmic (GPD1)
2. Isotridecanoyl-CoA + Glycerol 3-phosphate => Coenzyme A + LPA(i-13:0/0:0); catalyst: Glycerol-3-phosphate acyltransferase 1, mitochondrial (GPAM)
3. LPA(i-13:0/0:0) + Isoheneicosanoyl-CoA => Coenzyme A + PA(i-13:0/i-21:0); catalyst: 1-acyl-sn-glycerol-3-phosphate acyltransferase epsilon (AGPAT5)
4. Cytidine triphosphate + PA(i-13:0/i-21:0) => CDP-DG(i-13:0/i-21:0) + Pyrophosphate; catalyst: Phosphatidate cytidylyltransferase 2 (CDS2); EC 2.7.7.41
5. CDP-DG(i-13:0/i-21:0) + Glycerol 3-phosphate => Cytidine monophosphate + PGP(i-13:0/i-21:0); catalyst: CDP-diacylglycerol--glycerol-3-phosphate 3-phosphatidyltransferase, mitochondrial (PGS1); EC 2.7.8.5
6. PGP(i-13:0/i-21:0) + Water => PG(i-13:0/i-21:0) + Phosphate; catalyst: Phosphatidylglycerophosphatase and protein-tyrosine phosphatase 1 (PTPMT1)
7. PG(i-13:0/i-21:0) + CDP-DG(i-15:0/i-12:0) => Cytidine monophosphate + CL(i-13:0/i-21:0/i-15:0/i-12:0); catalyst: Cardiolipin synthase (CRLS1)

Linked pathways:
Glycolysis via Dihydroxyacetone phosphate

Proteins:
Phosphatidate cytidylyltransferase 2 (CDS2, O95674); Cardiolipin synthase (CRLS1, Q9UJA2); CDP-diacylglycerol--glycerol-3-phosphate 3-phosphatidyltransferase, mitochondrial (PGS1, Q32NB8); Glycerol-3-phosphate acyltransferase 1, mitochondrial (GPAM, Q9HCL2); Glycerol-3-phosphate dehydrogenase [NAD(+)], cytoplasmic (GPD1, P21695); Phosphatidylglycerophosphatase and protein-tyrosine phosphatase 1 (PTPMT1, Q8WUK0); 1-acyl-sn-glycerol-3-phosphate acyltransferase epsilon (AGPAT5, Q9NUQ2)

Metabolites:
CDP-DG(i-13:0/i-21:0); CDP-DG(i-15:0/i-12:0); CL(i-13:0/i-21:0/i-15:0/i-12:0); Coenzyme A; Cytidine monophosphate; Cytidine triphosphate; Dihydroxyacetone phosphate; Glycerol 3-phosphate; Hydrogen Ion; Isoheneicosanoyl-CoA; Isotridecanoyl-CoA; LPA(i-13:0/0:0); NAD; NADH; PA(i-13:0/i-21:0); PG(i-13:0/i-21:0); PGP(i-13:0/i-21:0); Phosphate; Pyrophosphate; Water

References:
PMID 16678169, PMID 21173190, PMID 22409430, PMID 18238778, PMID 16460752, PMID 24549054, PMID 7772607, PMID 14702039, PMID 17974005